Cardiolipin Biosynthesis CL(16:1(9Z)/20:4(5Z,8Z,11Z,14Z)/22:5(7Z,10Z,13Z,16Z,19Z)/22:5(4Z,7Z,10Z,13Z,16Z)) (SMP0093272, PW094293)

Organism: Rattus norvegicus
Category: Metabolic

Summary:
Cardiolipin (CL) is an important component of the inner mitochondrial membrane where it constitutes about 20% of the total lipid composition. It is essential for the optimal function of numerous enzymes that are involved in mitochondrial energy metabolism (Wikipedia). Cardiolipin biosynthesis occurs mainly in the mitochondria, but there also exists an alternative synthesis route for CDP-diacylglycerol that takes place in the endoplasmic reticulum. This second route may supplement this pathway. All membrane-localized enzymes are coloured dark green in the image. First, dihydroxyacetone phosphate (or glycerone phosphate) from glycolysis is used by the cytosolic enzyme glycerol-3-phosphate dehydrogenase [NAD(+)] to synthesize sn-glycerol 3-phosphate. Second, the mitochondrial outer membrane enzyme glycerol-3-phosphate acyltransferase esterifies an acyl-group to the sn-1 position of sn-glycerol 3-phosphate to form 1-acyl-sn-glycerol 3-phosphate (lysophosphatidic acid or LPA). Third, the enzyme 1-acyl-sn-glycerol-3-phosphate acyltransferase converts LPA into phosphatidic acid (PA or 1,2-diacyl-sn-glycerol 3-phosphate) by esterifying an acyl-group to the sn-2 position of the glycerol backbone. PA is then transferred to the inner mitochondrial membrane to continue cardiolipin synthesis. Fourth, magnesium-dependent phosphatidate cytidylyltransferase catalyzes the conversion of PA into CDP-diacylglycerol. Fifth, CDP-diacylglycerol--glycerol-3-phosphate 3-phosphatidyltransferase synthesizes phosphatidylglycerophosphate (PGP). Sixth, phosphatidylglycerophosphatase and protein-tyrosine phosphatase dephosphorylates PGP to form phosphatidylglycerol (PG). Last, cardiolipin synthase catalyzes the synthesis of cardiolipin by transferring a phosphatidyl group from a second CDP-diacylglycerol to PG. It requires a divalent metal cation cofactor.

Steps:
1. NADH + Dihydroxyacetone phosphate + Hydrogen Ion => NAD + Glycerol 3-phosphate; enzyme: Glycerol-3-phosphate dehydrogenase [NAD(+)], cytoplasmic (Gpd1l)
2. Palmitoleyl-CoA + Glycerol 3-phosphate => Coenzyme A + LPA(16:1(9Z)/0:0); enzyme: Glycerol-3-phosphate acyltransferase 2, mitochondrial (Gpat2)
3. LPA(16:1(9Z)/0:0) + Arachidonyl-CoA => Coenzyme A + PA(16:1(9Z)/20:4(5Z,8Z,11Z,14Z)); enzyme: 1-acylglycerol-3-phosphate O-acyltransferase 1
4. Transport: PA(16:1(9Z)/20:4(5Z,8Z,11Z,14Z)) [Mitochondrial Outer Membrane] => PA(16:1(9Z)/20:4(5Z,8Z,11Z,14Z)) [Mitochondrial Inner Membrane]
5. Cytidine triphosphate + PA(16:1(9Z)/20:4(5Z,8Z,11Z,14Z)) => Pyrophosphate + CDP-DG(16:1(9Z)/20:4(5Z,8Z,11Z,14Z)); enzyme: Phosphatidate cytidylyltransferase (Cds2); EC 2.7.7.41
6. CDP-DG(16:1(9Z)/20:4(5Z,8Z,11Z,14Z)) + Glycerol 3-phosphate => Cytidine monophosphate + PGP(16:1(9Z)/20:4(5Z,8Z,11Z,14Z)); enzyme: CDP-diacylglycerol--glycerol-3-phosphate 3-phosphatidyltransferase (Pgs1); EC 2.7.8.5
7. Water + PGP(16:1(9Z)/20:4(5Z,8Z,11Z,14Z)) => Phosphate + PG(16:1(9Z)/20:4(5Z,8Z,11Z,14Z)); enzyme: Phosphatidylglycerophosphatase and protein-tyrosine phosphatase 1 (Ptpmt1)
8. CDP-DG(22:5(7Z,10Z,13Z,16Z,19Z)/22:5(4Z,7Z,10Z,13Z,16Z)) + PG(16:1(9Z)/20:4(5Z,8Z,11Z,14Z)) => Cytidine monophosphate + CL(16:1(9Z)/20:4(5Z,8Z,11Z,14Z)/22:5(7Z,10Z,13Z,16Z,19Z)/22:5(4Z,7Z,10Z,13Z,16Z)); enzyme: Cardiolipin synthase (CMP-forming) (Crls1)

Linked pathways:
Glycolysis via Dihydroxyacetone phosphate

Proteins:
Phosphatidate cytidylyltransferase (Cds2, G3V8W2); Phosphatidylglycerophosphatase and protein-tyrosine phosphatase 1 (Ptpmt1, G3V7B6); CDP-diacylglycerol--glycerol-3-phosphate 3-phosphatidyltransferase (Pgs1, D4A5W8); Cardiolipin synthase (CMP-forming) (Crls1, Q5U2V5); Glycerol-3-phosphate dehydrogenase [NAD(+)] (Gpd1l, D3ZAP9); Glycerol-3-phosphate acyltransferase 2, mitochondrial (Gpat2, D3ZI76); 1-acylglycerol-3-phosphate O-acyltransferase 1

Metabolites:
Arachidonyl-CoA; CDP-DG(16:1(9Z)/20:4(5Z,8Z,11Z,14Z)); CDP-DG(22:5(7Z,10Z,13Z,16Z,19Z)/22:5(4Z,7Z,10Z,13Z,16Z)); CL(16:1(9Z)/20:4(5Z,8Z,11Z,14Z)/22:5(7Z,10Z,13Z,16Z,19Z)/22:5(4Z,7Z,10Z,13Z,16Z)); Coenzyme A; Cytidine monophosphate; Cytidine triphosphate; Dihydroxyacetone phosphate; Glycerol 3-phosphate; Hydrogen Ion; LPA(16:1(9Z)/0:0); NAD; NADH; PA(16:1(9Z)/20:4(5Z,8Z,11Z,14Z)); PG(16:1(9Z)/20:4(5Z,8Z,11Z,14Z)); PGP(16:1(9Z)/20:4(5Z,8Z,11Z,14Z)); Palmitoleyl-CoA; Phosphate; Pyrophosphate; Water